# Lipoic acid metabolism - Wolbachia endosymbiont of Drosophila simulans wNo
KEGG pathway wed00785
Organism: Wolbachia endosymbiont of Drosophila simulans wNo (Prokaryotes > Bacteria > Alphaproteobacteria > Wolbachia)
The steps and any description are KEGG's general ones. This genome's genes are matched to them by orthology.
Class: Metabolism > Metabolism of cofactors and vitamins

Pyruvate oxidation, pyruvate => acetyl-CoA (module M00307, complete in this genome)
1) Pyruvate + Thiamin diphosphate => 2-(alpha-Hydroxyethyl)thiamine diphosphate. Pyruvate + Thiamin diphosphate <=> 2-(alpha-Hydroxyethyl)thiamine diphosphate + CO2 (R00014, EC 1.2.4.1). Catalysed by pyruvate dehydrogenase E1 component subunit alpha: pdhA (wNo_00360); pyruvate dehydrogenase E1 component subunit beta: wNo_10880.
2) 2-(alpha-Hydroxyethyl)thiamine diphosphate + Enzyme N6-(lipoyl)lysine <=> [Dihydrolipoyllysine-residue acetyltransferase] S-acetyldihydrolipoyllysine + Thiamin diphosphate (R03270, EC 1.2.4.1). Catalysed by pyruvate dehydrogenase E1 component subunit alpha: pdhA; pyruvate dehydrogenase E1 component subunit beta: wNo_10880.
3) [Dihydrolipoyllysine-residue acetyltransferase] S-acetyldihydrolipoyllysine => Acetyl-CoA + Enzyme N6-(dihydrolipoyl)lysine. Acetyl-CoA + Enzyme N6-(dihydrolipoyl)lysine <=> CoA + [Dihydrolipoyllysine-residue acetyltransferase] S-acetyldihydrolipoyllysine (R02569, EC 2.3.1.12). Catalysed by pyruvate dehydrogenase E2 component (dihydrolipoyllysine-residue acetyltransferase): wNo_04520.
  Alternative to steps 1-3: Pyruvate => Acetyl-CoA. Pyruvate + CoA + NAD+ <=> Acetyl-CoA + CO2 + NADH + H+ (R00209, EC 1.2.1.104). Catalysed by pyruvate dehydrogenase E1 component subunit alpha: pdhA; pyruvate dehydrogenase E1 component subunit beta: wNo_10880; dihydrolipoyl dehydrogenase: lpdA2 (wNo_05260), lpdA1 (wNo_00330); pyruvate dehydrogenase E2 component (dihydrolipoyllysine-residue acetyltransferase): wNo_04520.
4) Enzyme N6-(dihydrolipoyl)lysine <=> Enzyme N6-(lipoyl)lysine. Enzyme N6-(dihydrolipoyl)lysine + NAD+ <=> Enzyme N6-(lipoyl)lysine + NADH + H+ (R07618, EC 1.8.1.4). Catalysed by dihydrolipoyl dehydrogenase: lpdA2, lpdA1.

Lipoic acid biosynthesis, plants and bacteria, octanoyl-ACP => dihydrolipoyl-E2/H (module M00881, complete in this genome)
1) Octanoyl-[acp] => [Lipoyl-carrier protein E2]-N6-octanoyl-L-lysine. Octanoyl-[acp] + Lipoyl-carrier protein E2 <=> [Lipoyl-carrier protein E2]-N6-octanoyl-L-lysine + Acyl-carrier protein (R12427, EC 2.3.1.181). Catalysed by lipoyl(octanoyl) transferase: lipB (wNo_03470).
2) [Lipoyl-carrier protein E2]-N6-octanoyl-L-lysine => Enzyme N6-(dihydrolipoyl)lysine. [Lipoyl-carrier protein E2]-N6-octanoyl-L-lysine + [Fe-S] cluster scaffold protein carrying a [4Fe-4S]2+ cluster + 2 S-Adenosyl-L-methionine + 2 Reduced [2Fe-2S] ferredoxin + 8 H+ <=> Enzyme N6-(dihydrolipoyl)lysine + [Fe-S] cluster scaffold protein + 2 Hydrogen sulfide + 4 Fe2+ + 2 L-Methionine + 2 5'-Deoxyadenosine + 2 Oxidized [2Fe-2S] ferredoxin (R12423, EC 2.8.1.8). Catalysed by lipoyl synthase: lipA (wNo_11020).
3) From the substrate of step 1: Octanoyl-[acp] => [Glycine cleavage system H]-N6-octanoyl-L-lysine. Octanoyl-[acp] + Glycine cleavage system H <=> [Glycine cleavage system H]-N6-octanoyl-L-lysine + Acyl-carrier protein (R12428, EC 2.3.1.181). Catalysed by lipoyl(octanoyl) transferase: lipB.
4) [Glycine cleavage system H]-N6-octanoyl-L-lysine => Dihydrolipoylprotein. [Glycine cleavage system H]-N6-octanoyl-L-lysine + [Fe-S] cluster scaffold protein carrying a [4Fe-4S]2+ cluster + 2 S-Adenosyl-L-methionine + 2 Reduced [2Fe-2S] ferredoxin + 8 H+ <=> Dihydrolipoylprotein + [Fe-S] cluster scaffold protein + 2 Hydrogen sulfide + 4 Fe2+ + 2 L-Methionine + 2 5'-Deoxyadenosine + 2 Oxidized [2Fe-2S] ferredoxin (R12424, EC 2.8.1.8). Catalysed by lipoyl synthase: lipA.

Further reactions
  Dihydrolipoylprotein <=> Lipoylprotein. Dihydrolipoylprotein + NAD+ <=> Lipoylprotein + NADH + H+ (R03815, EC 1.8.1.4). Catalysed by dihydrolipoyl dehydrogenase: lpdA2, lpdA1.
  2-Oxoglutarate + Thiamin diphosphate => 3-Carboxy-1-hydroxypropyl-ThPP. 2-Oxoglutarate + Thiamin diphosphate <=> 3-Carboxy-1-hydroxypropyl-ThPP + CO2 (R00621, EC 1.2.4.2). Catalysed by 2-oxoglutarate dehydrogenase E1 component: sucA (wNo_01850).
  3-Carboxy-1-hydroxypropyl-ThPP + Enzyme N6-(lipoyl)lysine <=> [Dihydrolipoyllysine-residue succinyltransferase] S-succinyldihydrolipoyllysine + Thiamin diphosphate (R03316, EC 1.2.4.2). Catalysed by 2-oxoglutarate dehydrogenase E1 component: sucA.
  [Dihydrolipoyllysine-residue succinyltransferase] S-glutaryldihydrolipoyllysine => Enzyme N6-(dihydrolipoyl)lysine + Glutaryl-CoA. Glutaryl-CoA + Enzyme N6-(dihydrolipoyl)lysine <=> CoA + [Dihydrolipoyllysine-residue succinyltransferase] S-glutaryldihydrolipoyllysine (R02571, EC 2.3.1.61). Catalysed by 2-oxoglutarate dehydrogenase E2 component (dihydrolipoamide succinyltransferase): sucB (wNo_00930).
  [Dihydrolipoyllysine-residue succinyltransferase] S-succinyldihydrolipoyllysine => Succinyl-CoA + Enzyme N6-(dihydrolipoyl)lysine. Succinyl-CoA + Enzyme N6-(dihydrolipoyl)lysine <=> CoA + [Dihydrolipoyllysine-residue succinyltransferase] S-succinyldihydrolipoyllysine (R02570, EC 2.3.1.61). Catalysed by 2-oxoglutarate dehydrogenase E2 component (dihydrolipoamide succinyltransferase): sucB.

Modules complete in this genome
  Pyruvate oxidation, pyruvate => acetyl-CoA (M00307)
  Lipoic acid biosynthesis, plants and bacteria, octanoyl-ACP => dihydrolipoyl-E2/H (M00881)
